A KEGG organism pathway
Organism: Curtobacterium sp. C1 (Prokaryotes > Bacteria > Actinomycetota > Curtobacterium)
Projected from a reference pathway through KEGG orthologs, so not all of it need apply to this organism.
Only part of this genome's gene assignments is listed here.

Reactions
L-Leucine <=> 4-Methyl-2-oxopentanoate. L-Leucine + 2-Oxoglutarate <=> 4-Methyl-2-oxopentanoate + L-Glutamate (R01090, EC 2.6.1.42). Catalysed by branched-chain amino acid aminotransferase: LQK89_10355.
[Dihydrolipoyllysine-residue (2-methylpropanoyl)transferase] S-(3-methylbutanoyl)dihydrolipoyllysine => 3-Methylbutanoyl-CoA + Enzyme N6-(dihydrolipoyl)lysine. 3-Methylbutanoyl-CoA + Enzyme N6-(dihydrolipoyl)lysine <=> CoA + [Dihydrolipoyllysine-residue (2-methylpropanoyl)transferase] S-(3-methylbutanoyl)dihydrolipoyllysine (R04097, EC 2.3.1.168). Catalysed by 2-oxoisovalerate dehydrogenase E2 component (dihydrolipoyl transacylase): LQK89_01535.
Enzyme N6-(dihydrolipoyl)lysine => Enzyme N6-(lipoyl)lysine. Enzyme N6-(dihydrolipoyl)lysine + NAD+ <=> Enzyme N6-(lipoyl)lysine + NADH + H+ (R07618, EC 1.8.1.4). Catalysed by dihydrolipoyl dehydrogenase: lpdA (LQK89_07445).
[Dihydrolipoyllysine-residue (2-methylpropanoyl)transferase] S-(2-methylbutanoyl)dihydrolipoyllysine => (S)-2-Methylbutanoyl-CoA + Enzyme N6-(dihydrolipoyl)lysine. (S)-2-Methylbutanoyl-CoA + Enzyme N6-(dihydrolipoyl)lysine <=> CoA + [Dihydrolipoyllysine-residue (2-methylpropanoyl)transferase] S-(2-methylbutanoyl)dihydrolipoyllysine (R03174, EC 2.3.1.168). Catalysed by 2-oxoisovalerate dehydrogenase E2 component (dihydrolipoyl transacylase): LQK89_01535.
[Dihydrolipoyllysine-residue (2-methylpropanoyl)transferase] S-(2-methylpropanoyl)dihydrolipoyllysine => 2-Methylpropanoyl-CoA + Enzyme N6-(dihydrolipoyl)lysine. 2-Methylpropanoyl-CoA + Enzyme N6-(dihydrolipoyl)lysine <=> CoA + [Dihydrolipoyllysine-residue (2-methylpropanoyl)transferase] S-(2-methylpropanoyl)dihydrolipoyllysine (R02662, EC 2.3.1.168). Catalysed by 2-oxoisovalerate dehydrogenase E2 component (dihydrolipoyl transacylase): LQK89_01535.
L-Valine <=> 3-Methyl-2-oxobutanoic acid. L-Valine + 2-Oxoglutarate <=> 3-Methyl-2-oxobutanoic acid + L-Glutamate (R01214, EC 2.6.1.42). Catalysed by branched-chain amino acid aminotransferase: LQK89_10355.
L-Isoleucine <=> (S)-3-Methyl-2-oxopentanoic acid. L-Isoleucine + 2-Oxoglutarate <=> (S)-3-Methyl-2-oxopentanoic acid + L-Glutamate (R02199, EC 2.6.1.42). Catalysed by branched-chain amino acid aminotransferase: LQK89_10355.

This pathway is Valine, leucine and isoleucine degradation - Curtobacterium sp. C1.
KEGG pathway curz00280
Class: Metabolism > Amino acid metabolism
